Alanine, aspartate and glutamate metabolism in Lentilactobacillus parabuchneri
Subsystem of Lactobacillus parabuchneri strain FAM23164 (Tjmoutinho/Lactobacillus), a genome-scale metabolic model of Lentilactobacillus parabuchneri. It holds 13 reactions and 18 genes.
The model file names no subsystems; reactions are grouped by the subsystem or pathway that their identifiers have in BiGG, VMH, KEGG or MetaCyc, so a group may be only a fragment of its pathway.

1. Succinate-semialdehyde:NADP+ oxidoreductase, EC 1.2.1.16, 1.2.1.79
   H2O + NADP + 4-Oxobutanoate => NADPH + Succinate + 2 H+  (cytosol)
   Genes: 152331_._30_._peg_._577

2. N-Acetyl-L-aspartate amidohydrolase, EC 3.5.1.15
   H2O + N-Acetyl-L-aspartate <=> Acetate + L-Aspartate  (cytosol)
   Genes: 152331_._30_._peg_._2017

3. L-aspartate:L-glutamine amido-ligase (AMP-forming), EC 6.3.5.4
   H2O + ATP + L-Aspartate + L-Glutamine => PPi + AMP + L-Glutamate + 2 H+ + L-Asparagine  (cytosol)
   Genes: 152331_._30_._peg_._2196

4. L-Glutamate:ammonia ligase (ADP-forming), EC 6.3.1.2
   ATP + NH3 + L-Glutamate => ADP + Phosphate + L-Glutamine + H+  (cytosol)
   Genes: 152331_._30_._peg_._2267

5. L-Glutamate:NADP+ oxidoreductase (transaminating), EC 1.4.1.13
   NADP + 2 L-Glutamate <=> NADPH + 2-Oxoglutarate + L-Glutamine + H+  (cytosol)
   Genes: 152331_._30_._peg_._791 and 152331_._30_._peg_._792

6. L-Glutamate:NADP+ oxidoreductase (deaminating), EC 1.4.1.3, 1.4.1.4
   H2O + NADP + L-Glutamate <=> NADPH + NH3 + 2-Oxoglutarate + H+  (cytosol)
   Genes: 152331_._30_._peg_._760 or 152331_._30_._peg_._761

7. L-Aspartate:2-oxoglutarate aminotransferase, EC 2.6.1.1
   2-Oxoglutarate + L-Aspartate <=> L-Glutamate + Oxaloacetate  (cytosol)
   Genes: 152331_._30_._peg_._1387 or 152331_._30_._peg_._2395 or 152331_._30_._peg_._299 or 152331_._30_._peg_._605 or 152331_._30_._peg_._765

8. L-Asparagine amidohydrolase, EC 3.5.1.1, 3.5.1.38
   H2O + L-Asparagine => NH3 + L-Aspartate  (cytosol)
   Genes: 152331_._30_._peg_._1403

9. L-Citrulline:L-aspartate ligase (AMP-forming), EC 6.3.4.5
   ATP + L-Aspartate + Citrulline <=> PPi + AMP + 2 H+ + L-Argininosuccinate  (cytosol)
   Genes: 152331_._30_._peg_._167

10. 2-(Nomega-L-arginino)succinate arginine-lyase (fumarate-forming), EC 4.3.2.1
   L-Argininosuccinate <=> L-Arginine + Fumarate  (cytosol)
   Genes: 152331_._30_._peg_._166

11. L-Aspartate ammonia-lyase, EC 3.5.1.38, 4.3.1.1
   L-Aspartate <=> NH3 + Fumarate  (cytosol)
   Genes: 152331_._30_._peg_._128

12. Succinate-semialdehyde:NAD+ oxidoreductase, EC 1.2.1.16, 1.2.1.24
   H2O + NAD + 4-Oxobutanoate => NADH + Succinate + 2 H+  (cytosol)
   Genes: 152331_._30_._peg_._577

13. Carbon-dioxide:ammonia ligase (ADP-forming,carbamate-phosphorylating), EC 6.3.4.16, 6.3.4.16-
   H2O + 2 ATP + CO2 + NH3 <=> 2 ADP + Phosphate + 3 H+ + Carbamoylphosphate  (cytosol)
   Genes: 152331_._30_._peg_._1782

Genes: 152331_._30_._peg_._577, 152331_._30_._peg_._2196, 152331_._30_._peg_._166, 152331_._30_._peg_._2017, 152331_._30_._peg_._2267, 152331_._30_._peg_._1782, 152331_._30_._peg_._760, 152331_._30_._peg_._761, 152331_._30_._peg_._1387, 152331_._30_._peg_._2395, 152331_._30_._peg_._299, 152331_._30_._peg_._605, 152331_._30_._peg_._765, 152331_._30_._peg_._167, 152331_._30_._peg_._791, 152331_._30_._peg_._792, 152331_._30_._peg_._1403, 152331_._30_._peg_._128